photorespiration in an organism or community that the file does not name
Subsystem of Model Exported from COBRA Toolbox (emilpaulitz/PCM), a genome-scale metabolic model of an organism or community that the file does not name. It holds 7 reactions and 9 genes.

1. (S)-malate:NAD+ oxidoreductase, EC 1.1.1.37
   NAD+ + Malate ⇌ NADH + Oxaloacetate + H+, proton  (chloroplast)
   Genes: ATBur_0_3G43060

2. 5,10-Methylenetetrahydrofolate:glycine hydroxymethyltransferase, EC 2.1.2.1
   H2O, water + Glycine + 5,10-Methylenetetrahydrofolate ⇌ Serine + 5,6,7,8-Tetrahydrofolate  (chloroplast)
   Genes: ATBur_0_4G39670

3. glycerate transporter
   Glycerate [chloroplast] ⇌ D-glycerate [cytosol] + photorespiration exchange constraint [chloroplast]

4. glycolate transporter
   Glycolate [chloroplast] ⇌ Glycolate [cytosol] + photorespiration exchange constraint [chloroplast]

5. GCEA kinase, EC 2.7.1.31
   Adenosine 5-triphosphate + Glycerate → Adenosine 5-diphosphate + H+, proton + 3-Phosphoglycerate  (chloroplast)
   Genes: ATBur_0_1G72230

6. RuBisCO, EC 4.1.1.39
   O2, oxygen + Ribulose 1,5-bisphosphate + 3 rubisco carboxylation/oxygenation constraint → 2 H+, proton + 3-Phosphoglycerate + 2-Phosphoglycolate  (chloroplast)
   Genes: (AtCg00490 and (ATBur_0_1G59650 or ATBur_0_5G38070 or ATBur_0_5G38080 or ATBur_0_5G38090)) or (AtCg00490 and (ATBur_0_1G59650 or ATBur_0_5G38070 or ATBur_0_5G38080 or ATBur_0_5G38090)) or (AtCg00490 and (ATBur_0_1G59650 or ATBur_0_5G38070 or ATBur_0_5G38080 or ATBur_0_5G38090)) or (AtCg00490 and (ATBur_0_1G59650 or ATBur_0_5G38070 or ATBur_0_5G38080 or ATBur_0_5G38090))

7. 2-phosphoglycolate phosphohydrolase, EC 3.1.3.18
   H2O, water + 2-Phosphoglycolate → Orthophosphate + Glycolate  (chloroplast)
   Genes: ATBur_0_5G36720

Genes: ATBur_0_3G43060, ATBur_0_4G39670, ATBur_0_5G36720, ATBur_0_1G72230, AtCg00490, ATBur_0_1G59650, ATBur_0_5G38070, ATBur_0_5G38080, ATBur_0_5G38090